One subsystem of AGORA2 Staphylococcus aureus subsp aureus CIG1750, a genome-scale metabolic model of Staphylococcus aureus subsp aureus CIG1750, version 2.01: 21 reactions and 22 genes.

- L-aspartate + ATP → 4-Phospho-L-aspartate + ADP in the cytosol. aspartate kinase, irreversible, encoded by 931439.3.1787.peg or 931439.3.1852.peg.
- L-Aspartate 4-semialdehyde + Nicotinamide adenine dinucleotide phosphate + hydrogenphosphate ⇌ 4-Phospho-L-aspartate + proton + Nicotinamide adenine dinucleotide phosphate - reduced in the cytosol. aspartate-semialdehyde dehydrogenase (EC 1.2.1.11), encoded by 931439.3.1853_2.peg.
- Choline + Nicotinamide adenine dinucleotide → betaine aldehyde + proton + Nicotinamide adenine dinucleotide - reduced in the cytosol. choline dehydrogenase (EC 1.1.1.-, 1.1.1.1), encoded by DH54_RS07225.
- betaine aldehyde + Water + Nicotinamide adenine dinucleotide → glycine betaine + 2 proton + Nicotinamide adenine dinucleotide - reduced in the cytosol. betaine-aldehyde dehydrogenase (EC 1.2.1.8), encoded by DH54_RS07230.
- betaine aldehyde + Water + Nicotinamide adenine dinucleotide phosphate → glycine betaine + 2 proton + Nicotinamide adenine dinucleotide phosphate - reduced in the cytosol. betaine-aldehyde dehydrogenase (EC 1.2.1.8), encoded by DH54_RS07230.
- proton + 3-hydroxypyruvate + Nicotinamide adenine dinucleotide - reduced ⇌ D-glycerate + Nicotinamide adenine dinucleotide in the cytosol. glycerate dehydrogenase (EC 1.1.1.29), encoded by DH54_RS05775 or DH54_RS11410.
- proton + 3-hydroxypyruvate + Nicotinamide adenine dinucleotide phosphate - reduced ⇌ D-glycerate + Nicotinamide adenine dinucleotide phosphate in the cytosol. Glycerate dehydrogenase (NADP) (EC 1.1.1.79, 1.1.1.81), encoded by DH54_RS05775 or DH54_RS11410.
- L-homoserine + Nicotinamide adenine dinucleotide ⇌ L-Aspartate 4-semialdehyde + proton + Nicotinamide adenine dinucleotide - reduced in the cytosol. homoserine dehydrogenase (NADH) (EC 1.1.1.3), encoded by 931439.3.1788.peg.
- L-homoserine + Nicotinamide adenine dinucleotide phosphate ⇌ L-Aspartate 4-semialdehyde + proton + Nicotinamide adenine dinucleotide phosphate - reduced in the cytosol. homoserine dehydrogenase (NADPH) (EC 1.1.1.3), encoded by 931439.3.1788.peg.
- ATP + L-homoserine → ADP + proton + O-phosphonato-L-homoserine(2-) in the cytosol. homoserine kinase (EC 2.7.1.39), encoded by 931439.3.1790_6.peg.
- Water + O-phosphonato-L-homoserine(2-) → hydrogenphosphate + L-threonine in the cytosol. Threonine Synthase (EC 4.2.3.1), encoded by 931439.3.1789.peg.
- L-threonine → Acetaldehyde + Glycine in the cytosol. Threonine aldolase, encoded by 931439.3.1775.peg.
- Glycine + proton + Lipoylprotein → S-Aminomethyldihydrolipoylprotein + Carbon dioxide in the cytosol. glycine-cleavage complex (EC 1.4.4.2), encoded by DH54_RS15535 or DH54_RS15540.
- S-Aminomethyldihydrolipoylprotein + 5,6,7,8-Tetrahydrofolate → Dihydrolipolprotein + 5,10-Methylenetetrahydrofolate + Ammonium in the cytosol. glycine cleavage complex (EC 2.1.2.10), encoded by DH54_RS15545 and DH54_RS11055.
- Dihydrolipolprotein + Nicotinamide adenine dinucleotide → proton + Lipoylprotein + Nicotinamide adenine dinucleotide - reduced in the cytosol. glycine-cleavage complex (EC 1.8.1.4), encoded by (DH54_RS11055 and unknown gene) or (DH54_RS11055 and DH54_RS15540 and DH54_RS15535).
- L-serine + 5,6,7,8-Tetrahydrofolate ⇌ Glycine + Water + 5,10-Methylenetetrahydrofolate in the cytosol. Glycine Hydroxymethyltransferase, Reversible (EC 2.1.2.1), encoded by 931439.3.2791.peg.
- Acetyl-CoA + Glycine → L-2-amino-3-oxobutanoic acid + Coenzyme A in the cytosol. glycine C-acetyltransferase irreversible, encoded by 931439.3.981_4.peg.
- Nicotinamide adenine dinucleotide + L-threonine → L-2-amino-3-oxobutanoic acid + proton + Nicotinamide adenine dinucleotide - reduced in the cytosol. L-threonine dehydrogenase (EC 1.1.1.103), encoded by 931439.3.984.peg.
- L-threonine → 2-Oxobutanoate + Ammonium in the cytosol. L-Threonine Deaminase (EC 4.3.1.19), encoded by 931439.3.1897_2.peg or 931439.3.2738_3.peg.
- 3-phosphonatooxypyruvate(3-) + L-glutamate → 2-Oxoglutarate + O-Phospho-L-serine in the cytosol. Phosphoserine Transaminase (EC 2.6.1.52), encoded by 931439.3.2410_3.peg.
- Water + O-Phospho-L-serine → hydrogenphosphate + L-serine in the cytosol. Phosphoserine Phosphatase (L-Serine) (EC 3.1.3.3), encoded by 931439.3.2412_4.peg.

Subsystem: Glycine, serine, alanine, and threonine metabolism